Citrate cycle (TCA cycle) in an organism or community that the file does not name
Subsystem of EctoFastaAA_SEED_model (natJimenez/eukaryo_methods), a genome-scale metabolic model of an organism or community that the file does not name. It holds 16 reactions and 20 genes.
The model file names no subsystems; reactions are grouped by the subsystem or pathway that their identifiers have in BiGG, VMH, KEGG or MetaCyc, so a group may be only a fragment of its pathway.

- NAD + L-Malate ⇌ NADH + Oxaloacetate + H+ in the cytosol_0. (S)-malate:NAD+ oxidoreductase (EC 1.1.1.299, 1.1.1.37), encoded by CBJ25714.1 or CBJ32518.1 or CBJ33410.1 or CBJ25712.1 or CBJ25669.1 or CBN78787.1.
- ATP + CoA + Citrate ⇌ ADP + Phosphate + Acetyl-CoA + Oxaloacetate in the cytosol_0. acetyl CoA oxaloacetate C acetyltransferase pro S carboxymethyl forming ADP phosphorylating (EC 2.3.3.8), encoded by CBJ30109.1.
- NAD + L-Malate ⇌ NADH + Oxaloacetate + H+ in the stroma_0. (S)-malate:NAD+ oxidoreductase (EC 1.1.1.299, 1.1.1.37), encoded by CBJ32518.1 or CBJ25714.1 or CBJ33410.1 or CBN78787.1 or CBJ25669.1 or CBJ25712.1.
- NAD + L-Malate ⇌ NADH + Oxaloacetate + H+ in the mitochondria_0. (S)-malate:NAD+ oxidoreductase (EC 1.1.1.299, 1.1.1.37), encoded by CBJ32518.1 or CBJ25714.1 or CBJ25669.1 or CBN78787.1 or CBJ25712.1 or CBJ33410.1.
- H2O + Acetyl-CoA + Oxaloacetate → CoA + H+ + Citrate in the mitochondria_0. citrate condensing enzyme m0 (EC 2.3.3.1, 2.3.3.16, 2.3.3.3), encoded by CBN76071.1 or CBJ49228.1.
- Citrate ⇌ H2O + cis-Aconitate in the mitochondria_0. citrate hydro lyase cis aconitate forming m0 (EC 4.2.1.3, 4.2.1.4), encoded by CBN78174.1 or CBJ26039.1 or CBJ32264.1.
- D-threo-Isocitric acid ⇌ H2O + cis-Aconitate in the mitochondria_0. isocitrate hydro lyase cis aconitate forming m0 (EC 4.2.1.3), encoded by CBJ26039.1 or CBN78174.1 or CBJ32264.1.
- NAD + L-Malate ⇌ NADH + Oxaloacetate + H+ in the peroxisome_0. (S)-malate:NAD+ oxidoreductase (EC 1.1.1.299, 1.1.1.37), encoded by CBJ33410.1 or CBN78787.1 or CBJ25669.1 or CBJ25712.1 or CBJ32518.1 or CBJ25714.1.
- H2O + Acetyl-CoA + Oxaloacetate → CoA + H+ + Citrate in the peroxisome_0. citrate condensing enzyme x0 (EC 2.3.3.1, 2.3.3.16, 2.3.3.3), encoded by CBJ49228.1 or CBN76071.1.
- ATP + CoA + Succinate ⇌ ADP + Phosphate + Succinyl-CoA in the mitochondria_0. Succinate:CoA ligase (ADP-forming) (EC 6.2.1.5), encoded by (CBJ28950.1 or CBJ33642.1 or CBJ26093.1 or CBN78189.1 or CBJ26070.1) or (CBJ26646.1 or CBJ27259.1).
- L-Malate ⇌ H2O + Fumarate in the mitochondria_0. S malate hydro lyase fumarate forming m0 (EC 4.2.1.2), encoded by CBN75550.1.
- Citrate ⇌ H2O + cis-Aconitate in the cytosol_0. citrate hydro lyase cis aconitate forming (EC 4.2.1.3, 4.2.1.4), encoded by CBN78174.1 or CBJ26039.1 or CBJ32264.1.
- D-threo-Isocitric acid ⇌ H2O + cis-Aconitate in the cytosol_0. isocitrate hydro lyase cis aconitate forming (EC 4.2.1.3), encoded by CBJ32264.1 or CBJ26039.1 or CBN78174.1.
- Citrate ⇌ H2O + cis-Aconitate in the stroma_0. citrate hydro lyase cis aconitate forming d0 (EC 4.2.1.3, 4.2.1.4), encoded by CBN78174.1 or CBJ26039.1 or CBJ32264.1.
- D-threo-Isocitric acid ⇌ H2O + cis-Aconitate in the stroma_0. isocitrate hydro lyase cis aconitate forming d0 (EC 4.2.1.3), encoded by CBJ32264.1 or CBJ26039.1 or CBN78174.1.
- NAD + D-threo-Isocitric acid → NADH + CO2 + 2-Oxoglutarate in the mitochondria_0. Isocitrate NAD plus oxidoreductase decarboxylating m0 (EC 1.1.1.286, 1.1.1.41), encoded by unknown gene.